Reactions with no subsystem in Achromobacter xylosoxidans
Subsystem of Achromobacter xylosoxidans GCA_022444285.1 (cristalzucsd/Achromobacter_xylosoxidans), a genome-scale metabolic model of Achromobacter xylosoxidans. It holds 19 reactions and 9 genes.

1. Superoxide dismutase, EC 1.15.1.1
   2 H+ + 2 Superoxide anion -> O2 + Hydrogen peroxide  (periplasm)
   Genes: G_MCH1987223__46__1 [MCH1987223.1] or G_MCH1987223__46__1 [MCH1987223.1] or G_MCH1984920__46__1 [MCH1984920.1] or G_MCH1984620__46__1 [MCH1984620.1]

2. Aminopeptidase
   H2O + L alanylglycine <-> L-Alanine + Glycine  (cytoplasm)

3. E. coli biomass objective function (iML1515) - core - with 75.37 GAM estimate
   0.000714625 10-Formyltetrahydrofolate [cytoplasm] + 0.000714625 Pyridoxal 5'-phosphate [cytoplasm] + 0.000492846 Two disacharide linked murein units, tripeptide crosslinked tetrapeptide (A2pm->D-ala) (middle of chain) [periplasm] + 0.192098 L-Threonine [cytoplasm] + 0.000714625 Reduced glutathione [cytoplasm] + 0.000714625 Thiamine diphosphate [cytoplasm] + 0.000255337 Nickel [cytoplasm] + 0.000546247 Manganese [cytoplasm] + 2.24322e-05 Molybdopterin guanine dinucleotide [cytoplasm] + 0.000714625 Siroheme [cytoplasm] + 0.279582 L-Serine [cytoplasm] + 0.176177 CTP [cytoplasm] + 0.000894083 Acetyl-CoA [cytoplasm] + 0.237993 L-Arginine [cytoplasm] + 0.315858 L-Aspartate [cytoplasm] + 0.00109567 Two linked disacharide tripeptide murein units (uncrosslinked, middle of chain) [periplasm] + 0.000714625 5-Methyltetrahydrofolate [cytoplasm] + 0.00586762 NAD+ [cytoplasm] + 0.00685773 Magnesium [cytoplasm] + 0.438244 L-Methionine [cytoplasm] + 0.010287 Ammonium [cytoplasm] + 0.000714625 Chorismate [cytoplasm] + 0.000269566 Zinc [cytoplasm] + 0.000714625 Ubiquinol-8 [cytoplasm] + 0.550902 L-Tyrosine [cytoplasm] + 0.0116256 L-Cysteine [cytoplasm] + 0.000714625 S-Adenosyl-L-methionine [cytoplasm] + 0.280834 L-Tryptophan [cytoplasm] + 0.111063 L-Lysine [cytoplasm] + 75.4606 ATP [cytoplasm] + 0.000714625 5,6,7,8-Tetrahydrofolate [cytoplasm] + 0.0197853 DTTP [cytoplasm] + 0.126409 Phosphatidylethanolamine (dihexadecanoyl, n-C16:0) [periplasm] + 0.0303372 Phosphatidylglycerol (dihexadecanoyl, n-C16:0) [periplasm] + 0.302691 Glycogen [cytoplasm] + 0.0417704 DCTP [cytoplasm] + 0.00842653 Cardiolipin (tetrahexadecanoyl, n-C16:0) [periplasm] + 0.000282021 Cardiolipin (tetraoctadec-11-enoyl, n-C18:1) [periplasm] + 0.00423127 Phosphatidylethanolamine (dioctadec-11-enoyl, n-C18:1) [periplasm] + 1.97629e-05 Co2+ [cytoplasm] + 0.0834495 UTP [cytoplasm] + 0.154303 Potassium [cytoplasm] + 0.00530832 Fe2+ [cytoplasm] + 0.0197611 DATP [cytoplasm] + 0.00143246 NADP+ [cytoplasm] + 0.169985 L-Glutamate [cytoplasm] + 0.385286 L-Isoleucine [cytoplasm] + 0.000714625 Heme O [cytoplasm] + 0.00438347 Two linked disacharide tetrapeptide murein units (uncrosslinked, middle of chain) [periplasm] + 0.0839953 L-Glutamine [cytoplasm] + 0.00101551 Phosphatidylglycerol (dioctadec-11-enoyl, n-C18:1) [periplasm] + 0.00617235 Iron (Fe3+) [cytoplasm] + 2.24322e-05 Molybdopterin cytosine dinucleotide [cytoplasm] + 0.166992 L-Alanine [cytoplasm] + 0.537977 L-Phenylalanine [cytoplasm] + 0.000714625 5,10-Methylenetetrahydrofolate [cytoplasm] + 0.000560476 Copper [cytoplasm] + 0.000176253 Undecaprenyl diphosphate [cytoplasm] + 0.0152015 KDO(2)-lipid IV(A) [extracellular] + 70.457 H2O [cytoplasm] + 0.00411464 Calcium [cytoplasm] + 0.0813022 Glycine [cytoplasm] + 9.93425e-05 Malonyl CoA [cytoplasm] + 0.00443805 Two disacharide linked murein units, tetrapeptide corsslinked tetrapeptide (A2pm->D-ala) (middle of chain) [periplasm] + 0.00411464 Chloride [cytoplasm] + 0.00802618 Phosphatidylethanolamine (dihexadec-9enoyl, n-C16:1) [periplasm] + 0.00822014 L-Histidine [cytoplasm] + 2.05534e-05 [2Fe-2S] iron-sulfur cluster [cytoplasm] + 0.000714625 Riboflavin [cytoplasm] + 0.00192628 Phosphatidylglycerol (dihexadec-9-enoyl, n-C16:1) [periplasm] + 0.00342926 Sulfate [cytoplasm] + 0.106617 Putrescine [cytoplasm] + 0.17603 GTP [cytoplasm] + 6.4092e-06 Biotin [cytoplasm] + 0.000714625 Protoheme [cytoplasm] + 0.00107354 NADPH [cytoplasm] + 0.241178 L-Valine [cytoplasm] + 0.319096 L-Proline [cytoplasm] + 5.53361e-06 Molybdate [cytoplasm] + 0.000205534 [4Fe-4S] iron-sulfur cluster [cytoplasm] + 0.000144207 NADH [cytoplasm] + 0.00184585 CoA [cytoplasm] + 0.192098 L-Asparagine [cytoplasm] + 0.315858 L-Leucine [cytoplasm] + 0.00054824 Three disacharide linked murein units (tetrapeptide crosslinked tetrapeptide (A2pm->D-ala) & tetrapeptide corsslinked tetrapeptide (A2pm->D-ala)) (middle of chain) [periplasm] + 0.0417354 DGTP [cytoplasm] + 0.000714625 FAD [cytoplasm] + 0.000314051 Succinyl-CoA [cytoplasm] + 0.000535079 Cardiolipin (tetrahexadec-9-enoyl, n-C16:1) [periplasm] -> 75.3772 H+ [cytoplasm] + 75.3772 ADP [cytoplasm] + 75.3741 Phosphate [cytoplasm] + 0.642056 Diphosphate [cytoplasm]

4. Aminopeptidase
   H2O + Ala Gln <-> L-Glutamine + L-Alanine  (cytoplasm)

5. Aminopeptidase
   H2O + Ala L glu L <-> L-Glutamate + L-Alanine  (cytoplasm)

6. Aminopeptidase
   H2O + Ala His <-> L-Alanine + L-Histidine  (cytoplasm)

7. Aminopeptidase
   H2O + Ala Leu <-> L-Alanine + L-Leucine  (cytoplasm)

8. Aminopeptidase
   H2O + Ala L Thr L <-> L-Threonine + L-Alanine  (cytoplasm)

9. Aminopeptidase
   H2O + Met L ala L <-> L-Methionine + L-Alanine  (cytoplasm)

10. E. coli biomass objective function (iML1515) - WT - with 75.37 GAM estimate
   0.000223 10-Formyltetrahydrofolate [cytoplasm] + 0.000223 Pyridoxal 5'-phosphate [cytoplasm] + 0.000605 Two disacharide linked murein units, tripeptide crosslinked tetrapeptide (A2pm->D-ala) (middle of chain) [periplasm] + 0.246506 L-Threonine [cytoplasm] + 0.000223 Adenosylcobalamin [cytoplasm] + 0.000223 Reduced glutathione [cytoplasm] + 0.000223 Thiamine diphosphate [cytoplasm] + 0.000307 Nickel [cytoplasm] + 0.000658 Manganese [cytoplasm] + 7e-06 Molybdopterin guanine dinucleotide [cytoplasm] + 0.000223 Siroheme [cytoplasm] + 0.209684 L-Serine [cytoplasm] + 0.129799 CTP [cytoplasm] + 0.000279 Acetyl-CoA [cytoplasm] + 0.28742 L-Arginine [cytoplasm] + 0.234232 L-Aspartate [cytoplasm] + 0.001345 Two linked disacharide tripeptide murein units (uncrosslinked, middle of chain) [periplasm] + 0.000223 5-Methyltetrahydrofolate [cytoplasm] + 0.001787 NAD+ [cytoplasm] + 0.008253 Magnesium [cytoplasm] + 0.149336 L-Methionine [cytoplasm] + 0.012379 Ammonium [cytoplasm] + 0.000223 Chorismate [cytoplasm] + 0.000324 Zinc [cytoplasm] + 0.000223 Ubiquinol-8 [cytoplasm] + 0.133993 L-Tyrosine [cytoplasm] + 0.088988 L-Cysteine [cytoplasm] + 0.000223 S-Adenosyl-L-methionine [cytoplasm] + 0.055234 L-Tryptophan [cytoplasm] + 0.333448 L-Lysine [cytoplasm] + 75.5522 ATP [cytoplasm] + 0.000223 5,6,7,8-Tetrahydrofolate [cytoplasm] + 0.024805 DTTP [cytoplasm] + 0.044164 Phosphatidylethanolamine (dihexadecanoyl, n-C16:0) [periplasm] + 0.010599 Phosphatidylglycerol (dihexadecanoyl, n-C16:0) [periplasm] + 0.154187 Glycogen [cytoplasm] + 0.025612 DCTP [cytoplasm] + 0.002944 Cardiolipin (tetrahexadecanoyl, n-C16:0) [periplasm] + 0.00118 Cardiolipin (tetraoctadec-11-enoyl, n-C18:1) [periplasm] + 0.008151 Core oligosaccharide lipid A [extracellular] + 0.017704 Phosphatidylethanolamine (dioctadec-11-enoyl, n-C18:1) [periplasm] + 2.4e-05 Co2+ [cytoplasm] + 0.140101 UTP [cytoplasm] + 0.18569 Potassium [cytoplasm] + 0.006388 Fe2+ [cytoplasm] + 0.024805 DATP [cytoplasm] + 0.000112 NADP+ [cytoplasm] + 0.255712 L-Glutamate [cytoplasm] + 0.006744 Spermidine [cytoplasm] + 0.282306 L-Isoleucine [cytoplasm] + 0.000223 Heme O [cytoplasm] + 0.005381 Two linked disacharide tetrapeptide murein units (uncrosslinked, middle of chain) [periplasm] + 0.255712 L-Glutamine [cytoplasm] + 0.004249 Phosphatidylglycerol (dioctadec-11-enoyl, n-C18:1) [periplasm] + 0.007428 Iron (Fe3+) [cytoplasm] + 7e-06 Molybdopterin cytosine dinucleotide [cytoplasm] + 0.499149 L-Alanine [cytoplasm] + 0.180021 L-Phenylalanine [cytoplasm] + 0.000223 5,10-Methylenetetrahydrofolate [cytoplasm] + 0.000223 2-Demethylmenaquinol 8 [cytoplasm] + 0.000674 Copper [cytoplasm] + 3e-06 Lipoate (protein bound) [cytoplasm] + 5.5e-05 Undecaprenyl diphosphate [cytoplasm] + 70.0288 H2O [cytoplasm] + 0.004952 Calcium [cytoplasm] + 0.595297 Glycine [cytoplasm] + 3.1e-05 Malonyl CoA [cytoplasm] + 0.005448 Two disacharide linked murein units, tetrapeptide corsslinked tetrapeptide (A2pm->D-ala) (middle of chain) [periplasm] + 0.000223 Menaquinol 8 [cytoplasm] + 0.004952 Chloride [cytoplasm] + 0.03435 Phosphatidylethanolamine (dihexadec-9enoyl, n-C16:1) [periplasm] + 0.092056 L-Histidine [cytoplasm] + 2.5e-05 [2Fe-2S] iron-sulfur cluster [cytoplasm] + 0.000223 Riboflavin [cytoplasm] + 0.008244 Phosphatidylglycerol (dihexadec-9-enoyl, n-C16:1) [periplasm] + 0.004126 Sulfate [cytoplasm] + 0.03327 Putrescine [cytoplasm] + 0.209121 GTP [cytoplasm] + 2e-06 Biotin [cytoplasm] + 0.000223 Protoheme [cytoplasm] + 0.000335 NADPH [cytoplasm] + 0.411184 L-Valine [cytoplasm] + 0.214798 L-Proline [cytoplasm] + 7e-06 Molybdate [cytoplasm] + 0.000248 [4Fe-4S] iron-sulfur cluster [cytoplasm] + 4.5e-05 NADH [cytoplasm] + 0.000168 CoA [cytoplasm] + 0.234232 L-Asparagine [cytoplasm] + 0.437778 L-Leucine [cytoplasm] + 0.000223 Enterochelin [cytoplasm] + 0.000673 Three disacharide linked murein units (tetrapeptide crosslinked tetrapeptide (A2pm->D-ala) & tetrapeptide corsslinked tetrapeptide (A2pm->D-ala)) (middle of chain) [periplasm] + 0.025612 DGTP [cytoplasm] + 0.000223 FAD [cytoplasm] + 9.8e-05 Succinyl-CoA [cytoplasm] + 0.00229 Cardiolipin (tetrahexadec-9-enoyl, n-C16:1) [periplasm] -> 75.3772 H+ [cytoplasm] + 75.3772 ADP [cytoplasm] + 75.3732 Phosphate [cytoplasm] + 0.749831 Diphosphate [cytoplasm]

11. Aminopeptidase
   H2O + Gly Met <-> L-Methionine + Glycine  (cytoplasm)

12. Aminopeptidase
   H2O + Gly Gln <-> L-Glutamine + Glycine  (cytoplasm)

13. Glutaredoxin reductase, EC 1.8.4.2
   2 Reduced glutathione + Glutaredoxin (oxidized) -> Glutaredoxin (reduced) + Oxidized glutathione  (cytoplasm)
   Genes: G_MCH1985887__46__1 [MCH1985887.1]

14. DsbD reductase
   Fused thiol:disulfide interchange protein (oxidized) + Reduced thioredoxin -> Fused thiol:disulfide interchange protein (reduced) + Oxidized thioredoxin  (cytoplasm)
   Genes: G_MCH1985419__46__1 [MCH1985419.1] and G_MCH1985887__46__1 [MCH1985887.1]

15. NADH peroxidase, EC 1.11.1.1
   H+ + Hydrogen peroxide + NADH -> NAD+ + 2 H2O  (cytoplasm)
   Genes: G_MCH1990697__46__1 [MCH1990697.1]

16. DsbG:glutathione thiotransferase
   Periplasmic disulfide isomerase/thiol-disulphide oxidase (oxidized) + 2 Reduced glutathione -> Oxidized glutathione + Periplasmic disulfide isomerase/thiol-disulphide oxidase (reduced)  (periplasm)
   Genes: G_MCH1988148__46__1 [MCH1988148.1]

17. DsbC:glutathione thiotransferase
   Protein disulfide isomerase II (oxidized) + 2 Reduced glutathione -> Protein disulfide isomerase II (reduced) + Oxidized glutathione  (periplasm)
   Genes: G_MCH1988744__46__1 [MCH1988744.1]

18. Pyruvate oximation
   Pyruvate + H+ + Hydroxylamine -> H2O + Pyruvic oxime  (periplasm)
   Genes: none (spontaneous)

19. Pyruvic oxime dioxygenase
   O2 + Pyruvic oxime -> Pyruvate + 2 H+ + Nitrite  (periplasm)
   Genes: G_MCH1990344__46__1 [MCH1990344.1]